A KEGG organism pathway
Organism: Mycobacterium canettii CIPT 140060008 (Prokaryotes > Bacteria > Actinomycetota > Mycobacterium)
Derived from the reference map by orthology, which does not show that the pathway is active here.

Reactions
L-Asparagine => L-Aspartate. L-Asparagine + H2O <=> L-Aspartate + Ammonia (R00485, EC 3.5.1.1). Catalysed by L-asparaginase: ansA (BN44_20102).
3-Cyano-L-alanine => gamma-Glutamyl-beta-cyanoalanine. 3-Cyano-L-alanine + L-Glutamate <=> gamma-Glutamyl-beta-cyanoalanine + H2O (R03970, EC 2.3.2.2). Catalysed by gamma-glutamyltranspeptidase / glutathione hydrolase: ggtA (BN44_10845), BN44_50364.
3-Aminopropiononitrile => gamma-Glutamyl-beta-aminopropiononitrile. 3-Aminopropiononitrile + L-Glutamate <=> gamma-Glutamyl-beta-aminopropiononitrile + H2O (R03971, EC 2.3.2.2). Catalysed by gamma-glutamyltranspeptidase / glutathione hydrolase: ggtA, BN44_50364.
Dhurrin => (S)-4-Hydroxymandelonitrile. Dhurrin + H2O <=> (S)-4-Hydroxymandelonitrile + beta-D-Glucose (R10035, EC 3.2.1.21). Catalysed by beta-glucosidase: bglS (BN44_10219).
Glycine <=> L-Serine. 5,10-Methylenetetrahydrofolate + Glycine + H2O <=> Tetrahydrofolate + L-Serine (R00945, EC 2.1.2.1). Catalysed by glycine hydroxymethyltransferase: glyA (BN44_10087), glyA (BN44_11217).
Prunasin => Mandelonitrile. Prunasin + H2O <=> Mandelonitrile + D-Glucose (R02558, EC 3.2.1.21). Catalysed by beta-glucosidase: bglS.
Amygdalin => Prunasin. Prunasin + D-Glucose <=> Amygdalin + H2O (R02985, EC 3.2.1.21). Catalysed by beta-glucosidase: bglS.
Lotaustralin => (2R)-2-Hydroxy-2-methylbutanenitrile. Lotaustralin + H2O <=> (2R)-2-Hydroxy-2-methylbutanenitrile + beta-D-Glucose (R10039, EC 3.2.1.21). Catalysed by beta-glucosidase: bglS.
Linamarin => Acetone cyanohydrin. Linamarin + H2O <=> Acetone cyanohydrin + beta-D-Glucose (R10040, EC 3.2.1.21). Catalysed by beta-glucosidase: bglS.

Name of this pathway: Cyanoamino acid metabolism - Mycobacterium canettii CIPT 140060008
KEGG pathway mcq00460
Class: Metabolism > Metabolism of other amino acids
